Histidine Biosynthesis (SMP0644302)

Organism: Fusobacterium nucleatum subsp. animalis 7_1
Category: Metabolite Pathway / Metabolic
Propagated by homology from SMP0000830

Description
Histidine biosynthesis starts with a product of PRPP biosynthesis pathway, phosphoribosyl pyrophosphate which interacts with a hydrogen ion through an ATP phosphoribosyltransferase resulting in an pyrophosphate and a phosphoribosyl-ATP. The phosphoribosyl-ATP interacts with water through a phosphoribosyl-AMP cyclohydrolase / phosphoribosyl-ATP pyrophosphatase resulting in the release of pyrophosphate, hydrogen ion and a phosphoribosyl-AMP. The same enzyme proceeds to interact with phosphoribosyl-AMP and water resulting in a 1-(5'-Phosphoribosyl)-5-amino-4-imidazolecarboxamide. The product is then isomerized by a N-(5'-phospho-L-ribosyl-formimino)-5-amino-1-(5'-phosphoribosyl)-4-imidazolecarboxamide isomerase resulting in a PhosphoribosylformiminoAICAR-phosphate, which reacts with L-glutamine through an imidazole glycerol phosphate synthase resulting in a L-glutamic acid, hydrogen ion, 5-aminoimidazole-4-carboxamide and a D-erythro-imidazole-glycerol-phosphate. D-erythro-imidazole-glycerol-phosphate reacts with a imidazoleglycerol-phosphate dehydratase / histidinol-phosphatase, dehydrating the compound and resulting in a imidazole acetol-phosphate. Next, imidazole acetol-phosphate reacts with L-glutamic acid through a histidinol-phosphate aminotransferase, releasing oxoglutaric acid and L-histidinol-phosphate. The latter compound interacts with water and a imidazoleglycerol-phosphate dehydratase / histidinol-phosphatase resulting in L-histidinol and phosphate. L-histidinol interacts with a NAD-driven histidinol dehydrogenase resulting in a Histidinal. Histidinal in turn reacts with water in a NAD driven histidinal dehydrogenase resulting in L-Histidine. L-Histidine then represses ATP phosphoribosyltransferase, regulation its own biosynthesis.